One subsystem of B_wexlerae (DriesClose/Validation-PaRMMoSaHN), a genome-scale metabolic model of an organism or community that the file does not name: 63 reactions and 12 genes.

reaction | equation | compartment | EC | gene rule | PMID
L-Leucine:2-oxoglutarate aminotransferase | 2-Oxoglutarate + L-Leucine ⇌ L-Glutamate + 4MOP | cytosol | 2.6.1.42 | KMAKEL_03075 | -
L-Valine:2-oxoglutarate aminotransferase | 2-Oxoglutarate + L-Valine ⇌ L-Glutamate + 3-Methyl-2-oxobutanoate | cytosol | 2.6.1.42 | KMAKEL_03075 | -
L-Isoleucine:2-oxoglutarate aminotransferase | 2-Oxoglutarate + L-Isoleucine ⇌ L-Glutamate + 3MOP | cytosol | 2.6.1.42 | KMAKEL_03075 | -
Dodecanoyl-[acyl-carrier protein]:malonyl-CoA C-acyltransferase(decarboxylating, oxoacyl- and enoyl-reducing) | H+ + NADH + (2E)-Dodecenoyl-[acp] → NAD + Dodecanoyl-ACP | cytosol | 1.3.1.9 | KMAKEL_01520 or KMAKEL_20850 | -
dodecanoyl-[acyl-carrier-protein]:malonyl-[acyl-carrier-protein] C-acyltransferase (decarboxylating) | H+ + Dodecanoyl-ACP + Malonyl-acyl-carrierprotein- → CO2 + 3-oxotetradecanoyl-acp + ACP | cytosol | 2.3.1.179, 2.3.1.41 | KMAKEL_15480 or KMAKEL_19550 or KMAKEL_19555 or KMAKEL_20850 | -
(3R)-3-Hydroxytetradecanoyl-[acyl-carrier-protein]:NADP+ oxidoreductase | NADP + HMA ⇌ H+ + NADPH + 3-oxotetradecanoyl-acp | cytosol | 1.1.1.100 | KMAKEL_15475 or KMAKEL_20850 or KMAKEL_20910 | -
Dodecanoyl-[acyl-carrier-protein] hydrolase | H2O + Dodecanoyl-ACP → H+ + ACP + ddca | cytosol | 3.1.2.21 | KMAKEL_13390 or KMAKEL_16875 or KMAKEL_19135 | -
(3R)-3-Hydroxybutanoyl-[acyl-carrier-protein] hydro-lyase | (R)-3-Hydroxybutanoyl-[acyl-carrier protein] → H2O + But-2-enoyl-[acyl-carrier protein] | cytosol | 4.2.1.59, 4.2.1.58, 4.2.1.60, 4.2.1.61 | KMAKEL_15490 | -
Butyryl-[acyl-carrier protein]:malonyl-CoA C-acyltransferase(decarboxylating, oxoacyl- and enoyl-reducing) | H+ + NADH + But-2-enoyl-[acyl-carrier protein] → NAD + Butyryl-ACP | cytosol | 1.3.1.9 | KMAKEL_01520 or KMAKEL_20850 | -
butyryl-[acyl-carrier protein]:malonyl-[acyl-carrier-protein] C-acyltransferase (decarboxylating) | H+ + Butyryl-ACP + Malonyl-acyl-carrierprotein- → CO2 + 3-Oxohexanoyl-[acp] + ACP | cytosol | 2.3.1.179, 2.3.1.41 | KMAKEL_15480 or KMAKEL_19550 or KMAKEL_19555 or KMAKEL_20850 | -
(3R)-3-Hydroxyhexanoyl-[acyl-carrier-protein]:NADP+ oxidoreductase | NADP + D-3-Hydroxyhexanoyl-[acp] ⇌ H+ + NADPH + 3-Oxohexanoyl-[acp] | cytosol | 1.1.1.100 | KMAKEL_15475 or KMAKEL_20850 or KMAKEL_20910 | -
3-hydroxyacyl-[acyl-carrier-protein] dehydratase (n-C4:0) | (R)-3-Hydroxyacyl-[acyl-carrier protein] ⇌ H2O + But-2-enoyl-[acyl-carrier protein] | cytosol | 4.2.1.59, 4.2.1.58, 4.2.1.60, 4.2.1.61 | KMAKEL_15490 | -
(3R)-3-Hydroxybutanoyl-[acyl-carrier-protein] hydro-lyase | D-3-Hydroxyhexanoyl-[acp] ⇌ H2O + (2E)-Hexenoyl-[acp] | cytosol | 2.3.1.86 | KMAKEL_15490 or KMAKEL_20850 | -
Hexanoyl-[acyl-carrier protein]:malonyl-CoA C-acyltransferase(decarboxylating, oxoacyl- and enoyl-reducing) | H+ + NADH + (2E)-Hexenoyl-[acp] → NAD + Hexanoyl-ACP | cytosol | 1.3.1.9 | KMAKEL_01520 or KMAKEL_20850 | -
hexanoyl-[acyl-carrier protein]:malonyl-[acyl-carrier-protein] C-acyltransferase (decarboxylating) | H+ + Hexanoyl-ACP + Malonyl-acyl-carrierprotein- → CO2 + 3-oxooctanoyl-acp + ACP | cytosol | 2.3.1.179, 2.3.1.41 | KMAKEL_15480 or KMAKEL_19550 or KMAKEL_19555 or KMAKEL_20850 | -
(3R)-3-Hydroxyoctanoyl-[acyl-carrier-protein]:NADP+ oxidoreductase | NADP + (R)-3-Hydroxyoctanoyl-[acyl-carrier protein] ⇌ H+ + NADPH + 3-oxooctanoyl-acp | cytosol | 1.1.1.100 | KMAKEL_15475 or KMAKEL_20850 or KMAKEL_20910 | -
Hexanoyl-[acyl-carrier protein]:oxoacyl- and enoyl-reducing and thioester-hydrolysing) | H+ + NADPH + (2E)-Hexenoyl-[acp] → NADP + Hexanoyl-ACP | cytosol | 2.3.1.86, 2.3.1.85 | KMAKEL_20850 | -
(3R)-3-Hydroxypalmitoyl-[acyl-carrier-protein] hydro-lyase | R-3-hydroxypalmitoyl-acyl-carrierprotein- ⇌ H2O + (2E)-Hexadecenoyl-[acp] | cytosol | 2.3.1.86 | KMAKEL_15490 or KMAKEL_20850 | -
Hexadecanoyl-[acyl-carrier protein]:malonyl-CoA C-acyltransferase(decarboxylating, oxoacyl- and enoyl-reducing) | H+ + NADH + (2E)-Hexadecenoyl-[acp] → NAD + hexadecanoyl-acp | cytosol | 1.3.1.9 | KMAKEL_01520 or KMAKEL_20850 | -
Hexadecanoyl-[acyl-carrier protein:malonyl-CoA C-acyltransferase(decarboxylating, oxoacyl- and enoyl-reducing and thioester-hydrolysing) | H+ + NADPH + (2E)-Hexadecenoyl-[acp] → NADP + hexadecanoyl-acp | cytosol | 2.3.1.86, 2.3.1.85 | KMAKEL_20850 | -
trans hexadecenoyl-[acp] reductase | H+ + NADH + (2E)-Hexadecenoyl-[acp] → NAD + Palmitoyl-ACP | cytosol | 1.3.1.9 | KMAKEL_01520 | -
trans hexadecenoyl-[acp] reductase (NADPH, B-specific) | H+ + NADPH + (2E)-Hexadecenoyl-[acp] ⇌ NADP + Palmitoyl-ACP | cytosol | 1.3.1.10, 1.3.1.104, 1.3.1.39 | - | -
(3R)-3-Hydroxybutanoyl-[acyl-carrier-protein] hydro-lyase | (R)-3-Hydroxyoctanoyl-[acyl-carrier protein] → H2O + (2E)-Octenoyl-[acp] | cytosol | 2.3.1.86 | KMAKEL_15490 or KMAKEL_20850 | -
Octanoyl-[acyl-carrier protein]:malonyl-CoA C-acyltransferase(decarboxylating, oxoacyl- and enoyl-reducing) | H+ + NADH + (2E)-Octenoyl-[acp] → NAD + Octanoyl-ACP | cytosol | 1.3.1.9 | KMAKEL_01520 or KMAKEL_20850 | -
Octanoyl-[acyl-carrier protein]:malonyl-[acyl-carrier-protein] C-acyltransferase (decarboxylating) | H+ + Octanoyl-ACP + Malonyl-acyl-carrierprotein- → CO2 + 3-oxodecanoyl-acp + ACP | cytosol | 2.3.1.179, 2.3.1.41 | KMAKEL_15480 or KMAKEL_19550 or KMAKEL_19555 or KMAKEL_20850 | -
(3R)-3-Hydroxydecanoyl-[acyl-carrier-protein]:NADP+ oxidoreductase | H+ + NADPH + 3-oxodecanoyl-acp → NADP + (R)-3-Hydroxydecanoyl-[acyl-carrier protein] | cytosol | 1.1.1.100 | KMAKEL_15475 or KMAKEL_20850 or KMAKEL_20910 | -
(3R)-3-Hydroxybutanoyl-[acyl-carrier-protein] hydro-lyase | (R)-3-Hydroxydecanoyl-[acyl-carrier protein] ⇌ H2O + (2E)-Decenoyl-[acp] | cytosol | 2.3.1.86 | KMAKEL_15490 or KMAKEL_20850 | -
Decanoyl-[acyl-carrier protein]:malonyl-CoA C-acyltransferase(decarboxylating, oxoacyl- and enoyl-reducing) | H+ + NADH + (2E)-Decenoyl-[acp] → NAD + Decanoyl-ACP | cytosol | 1.3.1.9 | KMAKEL_01520 or KMAKEL_20850 | -
Decanoyl-[acyl-carrier protein]:malonyl-[acyl-carrier-protein] C-acyltransferase (decarboxylating) | H+ + Decanoyl-ACP + Malonyl-acyl-carrierprotein- → CO2 + 3-oxododecanoyl-acp + ACP | cytosol | 2.3.1.179, 2.3.1.41 | KMAKEL_15480 or KMAKEL_19550 or KMAKEL_19555 or KMAKEL_20850 | -
(3R)-3-Hydroxydodecanoyl-[acyl-carrier-protein]:NADP+ oxidoreductase | NADP + D-3-Hydroxydodecanoyl-[acp] ⇌ H+ + NADPH + 3-oxododecanoyl-acp | cytosol | 1.1.1.100 | KMAKEL_15475 or KMAKEL_20850 or KMAKEL_20910 | -
fatty-acyl-ACP hydrolase | H2O + Decanoyl-ACP → H+ + ACP + Decanoate | cytosol | 3.1.2.14 | - | -
Decanoyl-[acyl-carrier protein]:malonyl-CoA C-acyltransferase(decarboxylating, oxoacyl- and enoyl-reducing and thioester-hydrolysing) | H+ + NADPH + (2E)-Decenoyl-[acp] → NADP + Decanoyl-ACP | cytosol | 2.3.1.86, 2.3.1.85 | KMAKEL_20850 | -
fatty-acyl-ACP hydrolase | H2O + Octanoyl-ACP → H+ + ACP + octanoate | cytosol | 3.1.2.14 | - | -
Octanoyl-[acyl-carrier protein]:malonyl-CoA C-acyltransferase(decarboxylating, oxoacyl- and enoyl-reducing and thioester-hydrolysing) | H+ + NADPH + (2E)-Octenoyl-[acp] → NADP + Octanoyl-ACP | cytosol | 2.3.1.86, 2.3.1.85 | KMAKEL_20850 | -
(3R)-3-Hydroxypalmitoyl-[acyl-carrier-protein] hydro-lyase | HMA ⇌ H2O + (2E)-Tetradecenoyl-[acp] | cytosol | 2.3.1.86 | KMAKEL_15490 or KMAKEL_20850 | -
Tetradecanoyl-[acyl-carrier protein]:malonyl-CoA C-acyltransferase(decarboxylating, oxoacyl- and enoyl-reducing) | H+ + NADH + (2E)-Tetradecenoyl-[acp] → NAD + Myristoyl-ACP | cytosol | 1.3.1.9 | KMAKEL_01520 or KMAKEL_20850 | -
Tetradecanoyl-[acyl-carrier protein]:malonyl-[acyl-carrier-protein] C-acyltransferase (decarboxylating) | H+ + Myristoyl-ACP + Malonyl-acyl-carrierprotein- → CO2 + 3-oxohexadecanoyl-acp + ACP | cytosol | 2.3.1.179, 2.3.1.41 | KMAKEL_15480 or KMAKEL_19550 or KMAKEL_19555 or KMAKEL_20850 | -
(3R)-3-Hydroxypalmitoyl-[acyl-carrier-protein]:NADP+ oxidoreductase | NADP + R-3-hydroxypalmitoyl-acyl-carrierprotein- ⇌ H+ + NADPH + 3-oxohexadecanoyl-acp | cytosol | 1.1.1.100 | KMAKEL_15475 or KMAKEL_20850 or KMAKEL_20910 | -
fatty-acyl-ACP hydrolase | H2O + Myristoyl-ACP → H+ + ACP + Myristic acid | cytosol | 3.1.2.14 | - | -
Tetradecanoyl-[acyl-carrier protein]:malonyl-CoA C-acyltransferase(decarboxylating, oxoacyl- and enoyl-reducing and thioester-hydrolysing) | H+ + NADPH + (2E)-Tetradecenoyl-[acp] → NADP + Myristoyl-ACP | cytosol | 2.3.1.86, 2.3.1.85 | KMAKEL_20850 | -
(3R)-3-Hydroxybutanoyl-[acyl-carrier protein]:NADP+ oxidoreductase | NADP + (R)-3-Hydroxybutanoyl-[acyl-carrier protein] ⇌ H+ + NADPH + Acetoacetyl-ACP | cytosol | 1.1.1.100 | KMAKEL_15475 or KMAKEL_20850 or KMAKEL_20910 | -
Acyl-[acyl-carrier-protein]:malonyl-[acyl-carrier-protein] C-acyltransferase (decarboxylating) | H+ + Malonyl-acyl-carrierprotein- + Acetyl-ACP → CO2 + Acetoacetyl-ACP + ACP | cytosol | 2.3.1.179, 2.3.1.41 | KMAKEL_15480 or KMAKEL_19550 or KMAKEL_19555 or KMAKEL_20850 | -
Dodecanoyl-[acyl-carrier protein]: malonyl-CoA C-acyltransferase(decarboxylating, oxoacyl- and enoyl-reducing and thioester-hydrolysing) | H+ + NADPH + (2E)-Dodecenoyl-[acp] → NADP + Dodecanoyl-ACP | cytosol | 2.3.1.86, 2.3.1.85 | KMAKEL_20850 | -
acyl-[acyl-carrier-protein]:NAD+ oxidoreductase | H+ + NADH + trans-2,3-Dehydroacyl-[acyl-carrier protein] → NAD + Acyl-[acyl-carrier protein] | cytosol | 1.3.1.9 | KMAKEL_01520 | -
Acyl-[acyl-carrier protein]:NADP+ oxidoreductase (A-specific) | H+ + NADPH + trans-2,3-Dehydroacyl-[acyl-carrier protein] → NADP + Acyl-[acyl-carrier protein] | cytosol | 1.3.1.10, 1.3.1.104, 1.3.1.39 | - | -
(3R)-3-Hydroxypalmitoyl-[acyl-carrier protein] hydro-lyase | R-3-hydroxypalmitoyl-acyl-carrierprotein- ⇌ H2O + 2-Hexadecenoyl-[acyl-carrier protein] | cytosol | 4.2.1.59, 4.2.1.58, 4.2.1.60, 4.2.1.61 | KMAKEL_15490 | -
rxn07579 | H+ + NADH + (2E)-Octadecenoyl-[acp] → NAD + Stearoyl-[acyl-carrier protein] | cytosol | 1.3.1.9 | KMAKEL_01520 | -
RXN-9548 | H2O + Stearoyl-[acyl-carrier protein] → H+ + ACP + ocdca | cytosol | 3.1.2.14 | - | -
3-oxoacyl-[acyl-carrier-protein] reductase (n-C12:1) | H+ + NADPH + 3-oxo-cis-dodec-5-enoyl-[acyl-carrier protein] ⇌ NADP + (R)-3-hydroxy-cis-dodec-5-enoyl-[acyl-carrier protein] | cytosol | 1.1.1.100 | KMAKEL_15475 or KMAKEL_20910 | -
3-hydroxyacyl-[acyl-carrier-protein] dehydratase (n-C12:1) | (R)-3-hydroxy-cis-dodec-5-enoyl-[acyl-carrier protein] → H2O + trans-3-cis-5-dodecenoyl-[acyl-carrier protein] | cytosol | 4.2.1.59, 4.2.1.58, 4.2.1.60, 4.2.1.61 | KMAKEL_15490 | -
enoyl-[acyl-carrier-protein] reductase (NADH) (n-C12:1) | H+ + NADH + trans-3-cis-5-dodecenoyl-[acyl-carrier protein] ⇌ NAD + cis-dodec-5-enoyl-[acyl-carrier protein] | cytosol | 1.3.1.9 | KMAKEL_01520 | -
3-oxoacyl-[acyl-carrier-protein] reductase (n-C14:1) | H+ + NADPH + 3-oxo-cis-myristol-7-eoyl-[acyl-carrier protein] ⇌ NADP + (R)-3-hydroxy-cis-myristol-7-eoyl-[acyl-carrier protein] | cytosol | 1.1.1.100 | KMAKEL_15475 or KMAKEL_20910 | -
3-hydroxyacyl-[acyl-carrier-protein] dehydratase (n-C14:1) | (R)-3-hydroxy-cis-myristol-7-eoyl-[acyl-carrier protein] → H2O + trans-3-cis-7-myristoleoyl-[acyl-carrier protein] | cytosol | 4.2.1.59, 4.2.1.58, 4.2.1.60, 4.2.1.61 | KMAKEL_15490 | -
enoyl-[acyl-carrier-protein] reductase (NADH) (n-C14:1) | H+ + NADH + trans-3-cis-7-myristoleoyl-[acyl-carrier protein] ⇌ NAD + Tetradecenoyl-ACP | cytosol | 1.3.1.9 | KMAKEL_01520 | -
3-oxoacyl-[acyl-carrier-protein] reductase (n-C16:1) | H+ + NADPH + 3-oxo-cis-palm-9-eoyl-[acyl-carrier protein] ⇌ NADP + (R)-3-hydroxy-cis-palm-9-eoyl-[acyl-carrier protein] | cytosol | 1.1.1.100 | KMAKEL_15475 or KMAKEL_20910 | -
3-hydroxyacyl-[acyl-carrier-protein] dehydratase (n-C16:1) | (R)-3-hydroxy-cis-palm-9-eoyl-[acyl-carrier protein] → H2O + trans-3-cis-9-palmitoleoyl-[acyl-carrier protein] | cytosol | 4.2.1.59, 4.2.1.58, 4.2.1.60, 4.2.1.61 | KMAKEL_15490 | -
enoyl-[acyl-carrier-protein] reductase (NADH) (n-C16:1) | H+ + NADH + trans-3-cis-9-palmitoleoyl-[acyl-carrier protein] ⇌ NAD + Hexadecenoyl-ACP | cytosol | 1.3.1.9 | KMAKEL_01520 | -
3-oxoacyl-[acyl-carrier-protein] reductase (n-C18:0) | H+ + NADPH + 3-Oxooctadecanoyl-[acyl-carrier protein] ⇌ NADP + R-3-Hydroxyoctadecanoyl-acyl-carrierprotein- | cytosol | 1.1.1.100 | KMAKEL_15475 or KMAKEL_20910 | -
3-hydroxyacyl-[acyl-carrier-protein] dehydratase (n-C18:0) | R-3-Hydroxyoctadecanoyl-acyl-carrierprotein- → H2O + trans-octadec-2-enoyl-[acyl-carrier protein] | cytosol | 4.2.1.59, 4.2.1.58, 4.2.1.60, 4.2.1.61 | KMAKEL_15490 | -
3-oxoacyl-[acyl-carrier-protein] reductase (n-C18:1) | H+ + NADPH + 3-oxo-cis-vacc-11-enoyl-[acyl-carrier protein] ⇌ NADP + (R)-3-hydroxy-cis-vacc-11-enoyl-[acyl-carrier protein] | cytosol | 1.1.1.100 | KMAKEL_15475 or KMAKEL_20910 | -
3-hydroxyacyl-[acyl-carrier-protein] dehydratase (n-C18:1) | (R)-3-hydroxy-cis-vacc-11-enoyl-[acyl-carrier protein] → H2O + trans-3-cis-11-vacceoyl-[acyl-carrier protein] | cytosol | 4.2.1.59, 4.2.1.58, 4.2.1.60, 4.2.1.61 | KMAKEL_15490 | -
enoyl-[acyl-carrier-protein] reductase (NADH) (n-C18:1) | H+ + NADH + trans-3-cis-11-vacceoyl-[acyl-carrier protein] ⇌ NAD + Octadecenoyl-ACP | cytosol | 1.3.1.9 | KMAKEL_01520 | -
fatty-acyl-ACP hydrolase | H2O + Octadecanoyl-ACP → H+ + ACP + ocdca | cytosol | 3.1.2.14 | - | -

Subsystem: even iso-branched-chain fatty acid biosynthesis